A KEGG organism pathway
Organism: Rickettsia rickettsii Hauke (Prokaryotes > Bacteria > Alphaproteobacteria > Rickettsia)
Derived from the reference map by orthology, which does not show that the pathway is active here.

Reaction sequence 1 (genes listed for only part of it):
Step 1: Chorismate <=> 4-Hydroxybenzoate. Reaction R01302. No gene is listed for this step.
Step 2: 4-Hydroxybenzoate + all-trans-Polyprenyl diphosphate => 4-Hydroxy-3-polyprenylbenzoate. all-trans-Polyprenyl diphosphate + 4-Hydroxybenzoate <=> 4-Hydroxy-3-polyprenylbenzoate + Diphosphate (R05000, EC 2.5.1.39). Catalysed by 4-hydroxybenzoate polyprenyltransferase: ubiA (RPM_05850).
Step 3: 4-Hydroxy-3-polyprenylbenzoate => 2-Polyprenylphenol. 2-Polyprenylphenol + CO2 <=> 4-Hydroxy-3-polyprenylbenzoate (R04985, EC 4.1.1.98). Catalysed by 4-hydroxy-3-polyprenylbenzoate decarboxylase: RPM_06995; flavin prenyltransferase: RPM_04460.
Step 4: 2-Polyprenylphenol => 2-Polyprenyl-6-hydroxyphenol. Reaction R08768. No gene is listed for this step.
Step 5: 2-Polyprenyl-6-hydroxyphenol => 2-Polyprenyl-6-methoxyphenol. 2-Polyprenyl-6-hydroxyphenol + S-Adenosyl-L-methionine <=> 2-Polyprenyl-6-methoxyphenol + S-Adenosyl-L-homocysteine (R08769, EC 2.1.1.222). Catalysed by 2-polyprenyl-6-hydroxyphenyl methylase / 3-demethylubiquinone-9 3-methyltransferase: RPM_05330.
Step 6: 2-Polyprenyl-6-methoxyphenol => 2-Methoxy-6-all-trans-polyprenyl-1,4-benzoquinol. 2-Polyprenyl-6-methoxyphenol + Oxygen <=> 2-Methoxy-6-all-trans-polyprenyl-1,4-benzoquinol + H2O (R12658, EC 1.14.13.-). Catalysed by 2-octaprenyl-6-methoxyphenol hydroxylase: RPM_04740.
Step 7: 2-Methoxy-6-all-trans-polyprenyl-1,4-benzoquinol => 5-Methoxy-2-methyl-3-(all-trans-polyprenyl)benzene-1,4-diol. S-Adenosyl-L-methionine + 2-Methoxy-6-all-trans-polyprenyl-1,4-benzoquinol <=> S-Adenosyl-L-homocysteine + 5-Methoxy-2-methyl-3-(all-trans-polyprenyl)benzene-1,4-diol (R09737, EC 2.1.1.201). Catalysed by demethylmenaquinone methyltransferase / 2-methoxy-6-polyprenyl-1,4-benzoquinol methylase: ubiE (RPM_05755).
Step 8: 5-Methoxy-2-methyl-3-(all-trans-polyprenyl)benzene-1,4-diol => 3-Demethylubiquinol. 5-Methoxy-2-methyl-3-(all-trans-polyprenyl)benzene-1,4-diol + Reduced acceptor + Oxygen <=> 3-Demethylubiquinol + Acceptor + H2O (R12067, EC 1.14.99.60). Catalysed by 3-demethoxyubiquinol 3-hydroxylase: RPM_01355.
Step 9: 3-Demethylubiquinol => Ubiquinol. S-Adenosyl-L-methionine + 3-Demethylubiquinol <=> S-Adenosyl-L-homocysteine + Ubiquinol (R12657, EC 2.1.1.64). Catalysed by 2-polyprenyl-6-hydroxyphenyl methylase / 3-demethylubiquinone-9 3-methyltransferase: RPM_05330.

Further reactions:
- Demethylmenaquinol => Menaquinol. Demethylmenaquinol + S-Adenosyl-L-methionine <=> Menaquinol + S-Adenosyl-L-homocysteine (R09736, EC 2.1.1.163). Catalysed by demethylmenaquinone methyltransferase / 2-methoxy-6-polyprenyl-1,4-benzoquinol methylase: ubiE.
- Links 2-Polyprenyl-3-methyl-6-methoxy-1,4-benzoquinone and 2-Polyprenyl-3-methyl-5-hydroxy-6-methoxy-1,4-benzoquinone. 2-Polyprenyl-3-methyl-6-methoxy-1,4-benzoquinone + Reduced acceptor + Oxygen <=> 2-Polyprenyl-3-methyl-5-hydroxy-6-methoxy-1,4-benzoquinone + Acceptor + H2O (R08775, EC 1.14.13.-). Catalysed by 3-demethoxyubiquinol 3-hydroxylase: RPM_01355.
- 2-Polyprenyl-6-methoxyphenol + Oxygen <=> 2-Polyprenyl-6-methoxy-1,4-benzoquinone + H2O (R08773, EC 1.14.13.-). Catalysed by 2-octaprenyl-6-methoxyphenol hydroxylase: RPM_04740.
- 2-Polyprenyl-6-methoxy-1,4-benzoquinone + S-Adenosyl-L-methionine <=> 2-Polyprenyl-3-methyl-6-methoxy-1,4-benzoquinone + S-Adenosyl-L-homocysteine (R08774). Catalysed by demethylmenaquinone methyltransferase / 2-methoxy-6-polyprenyl-1,4-benzoquinol methylase: ubiE.

The pathway described above: Ubiquinone and other terpenoid-quinone biosynthesis - Rickettsia rickettsii Hauke
KEGG pathway rrh00130
Class: Metabolism > Metabolism of cofactors and vitamins
